One subsystem of v1 (niazchebuet/mazie_CH), a genome-scale metabolic model of Zea mays: 17 reactions and 89 genes (part 1 of 4).
The model file names no subsystems; reactions are grouped by the subsystem or pathway that their identifiers have in BiGG, VMH, KEGG or MetaCyc, so a group may be only a fragment of its pathway.

reaction | equation | compartment | EC | gene rule | PMID
S-Adenosyl-L-methionine 3,5,7,3',4'-pentahydroxyfavone 3-O-methyltransferase | S-Adenosyl-L-Methionine + Quercetin -> Adenosyl-Homo-Cys + 3-O-Methylquercetin |  Bundle sheath cytosol | - | AC196475.3_FG004 or LOC103640406 or bm3 | -
S-Adenosyl-L-methionine 3',4',5,7-tetrahydroxy-3-methoxyflavone 7-O-methyltransferase | S-Adenosyl-L-Methionine + 3-O-Methylquercetin -> Adenosyl-Homo-Cys + 3,7-Di-O-Methylquercetin |  Bundle sheath cytosol | - | - | -
S-Adenosyl-L-methionine 3',4',5-trihydroxy-3,7-dimethoxyflavone 4'-O-methyltransferase | S-Adenosyl-L-Methionine + 3,7-Di-O-Methylquercetin -> Adenosyl-Homo-Cys + 3,7,4'-Tri-O-Methylquercetin |  Bundle sheath cytosol | - | - | -
S-Adenosyl-L-methionine 3,5,7,3',4'-pentahydroxyfavone 3-O-methyltransferase | S-Adenosyl-L-Methionine + Quercetin -> Adenosyl-Homo-Cys + 3-O-Methylquercetin |  Mesophyll cytosol | - | AC196475.3_FG004 or LOC103640406 or bm3 | -
S-Adenosyl-L-methionine 3',4',5,7-tetrahydroxy-3-methoxyflavone 7-O-methyltransferase | S-Adenosyl-L-Methionine + 3-O-Methylquercetin -> Adenosyl-Homo-Cys + 3,7-Di-O-Methylquercetin |  Mesophyll cytosol | - | - | -
S-Adenosyl-L-methionine 3',4',5-trihydroxy-3,7-dimethoxyflavone 4'-O-methyltransferase | S-Adenosyl-L-Methionine + 3,7-Di-O-Methylquercetin -> Adenosyl-Homo-Cys + 3,7,4'-Tri-O-Methylquercetin |  Mesophyll cytosol | - | - | -
UDPglucose flavonol 3-O-D-glucosyltransferase | UDP-Glucose + Quercetin -> UDP + Quercetin 3-O-Glucoside |  Bundle sheath cytosol | - | LOC732800 or GRMZM2G371345 or LOC100285839 or GRMZM2G371345 or LOC103642134 or GRMZM2G371345 or LOC100285180 or GRMZM2G371345 or LOC103637891 or GRMZM2G371345 or BZ1 or GRMZM2G371345 or LOC100282603 or GRMZM2G371345 or LOC100193773 or GRMZM2G371345 or LOC100274426 or GRMZM2G371345 or LOC103635745 or GRMZM2G371345 or LOC100191999 or GRMZM2G371345 or LOC100382397 or GRMZM2G371345 or LOC100383589 or GRMZM2G371345 or LOC103636673 or GRMZM2G371345 or LOC100282183 or GRMZM2G371345 or LOC100381816 or GRMZM2G371345 or LOC100272862 or GRMZM2G371345 or LOC103632152 or GRMZM2G371345 or LOC100384470 or GRMZM2G371345 or LOC103633813 or GRMZM2G371345 or LOC100280143 or GRMZM2G371345 or LOC103633203 or GRMZM2G371345 or LOC103633204 or GRMZM2G371345 or LOC100282080 or GRMZM2G371345 or GRMZM2G455075 or GRMZM2G371345 or LOC100193798 or GRMZM2G371345 or LOC100279546 or GRMZM2G371345 or LOC100382065 or GRMZM2G371345 or LOC103630075 or GRMZM2G371345 or LOC103630127 or GRMZM2G371345 or LOC100217043 or GRMZM2G371345 or LOC100273043 or GRMZM2G371345 or GRMZM2G043695 or GRMZM2G371345 or AC206788.3_FGP015 or GRMZM2G371345 or LOC100282905 or GRMZM2G371345 or LOC103626938 or GRMZM2G371345 or GRMZM2G148277 or GRMZM2G371345 or LOC103627130 or GRMZM2G371345 or LOC100273247 or GRMZM2G371345 or LOC103627131 or GRMZM2G371345 or AC200215.3_FGP002 or GRMZM2G371345 or LOC103628612 or GRMZM2G371345 or LOC103628614 or GRMZM2G371345 or GRMZM2G161625 or GRMZM2G371345 or LOC103628618 or GRMZM2G371345 or GRMZM2G151332 or GRMZM2G371345 or LOC100277344 or GRMZM2G371345 or LOC100281070 or GRMZM2G371345 or LOC100281121 or GRMZM2G371345 or LOC100285624 or GRMZM2G371345 or LOC100216716 or GRMZM2G371345 or LOC100192114 or GRMZM2G371345 or LOC103654463 or GRMZM2G371345 or LOC100383065 or GRMZM2G371345 or LOC100281891 or GRMZM2G371345 or AC184831.3_FGP003 or GRMZM2G371345 or GRMZM2G131928 or GRMZM2G371345 or LOC103649679 or GRMZM2G371345 or LOC100281698 or GRMZM2G371345 or LOC100281803 or GRMZM2G371345 or LOC100279846 or GRMZM2G371345 or LOC100381705 or GRMZM2G371345 or GRMZM2G122072 or GRMZM2G371345 or LOC107546776 or GRMZM2G371345 or LOC103645845 or GRMZM2G371345 or GRMZM2G044884 or GRMZM2G371345 or LOC100273051 or GRMZM2G371345 or LOC103647206 or GRMZM2G371345 or LOC100194073 or GRMZM2G371345 or GRMZM2G047910 or GRMZM2G371345 or LOC100192877 or GRMZM2G371345 or LOC103647700 or GRMZM2G371345 or LOC100217238 or GRMZM2G371345 or LOC100191964 or GRMZM2G371345 or LOC100191617 or GRMZM2G371345 or LOC100283506 or GRMZM2G371345 or LOC103649648 or GRMZM2G371345 or GRMZM2G039129 or GRMZM2G371345 or bx9 or GRMZM2G371345 or LOC100382444 or GRMZM2G371345 or LOC100283389 or LOC100285839 or LOC103642134 or LOC100285839 or LOC100285180 or LOC100285839 or LOC103637891 or LOC100285839 or BZ1 or LOC100285839 or LOC100282603 or LOC100285839 or LOC100193773 or LOC100285839 or LOC100274426 or LOC100285839 or LOC103635745 or LOC100285839 or LOC100191999 or LOC100285839 or LOC100382397 or LOC100285839 or LOC100383589 or LOC100285839 or LOC103636673 or LOC100285839 or LOC100282183 or LOC100285839 or LOC100381816 or LOC100285839 or LOC100272862 or LOC100285839 or LOC103632152 or LOC100285839 or LOC100384470 or LOC100285839 or LOC103633813 or LOC100285839 or LOC100280143 or LOC100285839 or LOC103633203 or LOC100285839 or LOC103633204 or LOC100285839 or LOC100282080 or LOC100285839 or GRMZM2G455075 or LOC100285839 or LOC100193798 or LOC100285839 or LOC100279546 or LOC100285839 or LOC100382065 or LOC100285839 or LOC103630075 or LOC100285839 or LOC103630127 or LOC100285839 or LOC100217043 or LOC100285839 or LOC100273043 or LOC100285839 or GRMZM2G043695 or LOC100285839 or AC206788.3_FGP015 or LOC100285839 or LOC100282905 or LOC100285839 or LOC103626938 or LOC100285839 or GRMZM2G148277 or LOC100285839 or LOC103627130 or LOC100285839 or LOC100273247 or LOC100285839 or LOC103627131 or LOC100285839 or AC200215.3_FGP002 or LOC100285839 or LOC103628612 or LOC100285839 or LOC103628614 or LOC100285839 or GRMZM2G161625 or LOC100285839 or LOC103628618 or LOC100285839 or GRMZM2G151332 or LOC100285839 or LOC100277344 or LOC100285839 or LOC100281070 or LOC100285839 or LOC100281121 or LOC100285839 or LOC100285624 or LOC100285839 or LOC100216716 or LOC100285839 or LOC100192114 or LOC100285839 or LOC103654463 or LOC100285839 or LOC100383065 or LOC100285839 or LOC100281891 or LOC100285839 or AC184831.3_FGP003 or LOC100285839 or GRMZM2G131928 or LOC100285839 or LOC103649679 or LOC100285839 or LOC100281698 or LOC100285839 or LOC100281803 or LOC100285839 or LOC100279846 or LOC100285839 or LOC100381705 or LOC100285839 or GRMZM2G122072 or LOC100285839 or LOC107546776 or LOC100285839 or LOC103645845 or LOC100285839 or GRMZM2G044884 or LOC100285839 or LOC100273051 or LOC100285839 or LOC103647206 or LOC100285839 or LOC100194073 or LOC100285839 or GRMZM2G047910 or LOC100285839 or LOC100192877 or LOC100285839 or LOC103647700 or LOC100285839 or LOC100217238 or LOC100285839 or LOC100191964 or LOC100285839 or LOC100191617 or LOC100285839 or LOC100283506 or LOC100285839 or LOC103649648 or LOC100285839 or GRMZM2G039129 or LOC100285839 or bx9 or LOC100285839 or LOC100382444 or LOC100285839 or LOC100283389 or LOC103642134 or LOC100285180 or LOC103642134 or LOC103637891 or LOC103642134 or BZ1 or LOC103642134 or LOC100282603 or LOC103642134 or LOC100193773 or LOC103642134 or LOC100274426 or LOC103642134 or LOC103635745 or LOC103642134 or LOC100191999 or LOC103642134 or LOC100382397 or LOC103642134 or LOC100383589 or LOC103642134 or LOC103636673 or LOC103642134 or LOC100282183 or LOC103642134 or LOC100381816 or LOC103642134 or LOC100272862 or LOC103642134 or LOC103632152 or LOC103642134 or LOC100384470 or LOC103642134 or LOC103633813 or LOC103642134 or LOC100280143 or LOC103642134 or LOC103633203 or LOC103642134 or LOC103633204 or LOC103642134 or LOC100282080 or LOC103642134 or GRMZM2G455075 or LOC103642134 or LOC100193798 or LOC103642134 or LOC100279546 or LOC103642134 or LOC100382065 or LOC103642134 or LOC103630075 or LOC103642134 or LOC103630127 or LOC103642134 or LOC100217043 or LOC103642134 or LOC100273043 or LOC103642134 or GRMZM2G043695 or LOC103642134 or AC206788.3_FGP015 or LOC103642134 or LOC100282905 or LOC103642134 or LOC103626938 or LOC103642134 or GRMZM2G148277 or LOC103642134 or LOC103627130 or LOC103642134 or LOC100273247 or LOC103642134 or LOC103627131 or LOC103642134 or AC200215.3_FGP002 or LOC103642134 or LOC103628612 or LOC103642134 or LOC103628614 or LOC103642134 or GRMZM2G161625 or LOC103642134 or LOC103628618 or LOC103642134 or GRMZM2G151332 or LOC103642134 or LOC100277344 or LOC103642134 or LOC100281070 or LOC103642134 or LOC100281121 or LOC103642134 or LOC100285624 or LOC103642134 or LOC100216716 or LOC103642134 or LOC100192114 or LOC103642134 or LOC103654463 or LOC103642134 or LOC100383065 or LOC103642134 or LOC100281891 or LOC103642134 or AC184831.3_FGP003 or LOC103642134 or GRMZM2G131928 or LOC103642134 or LOC103649679 or LOC103642134 or LOC100281698 or LOC103642134 or LOC100281803 or LOC103642134 or LOC100279846 or LOC103642134 or LOC100381705 or LOC103642134 or GRMZM2G122072 or LOC103642134 or LOC107546776 or LOC103642134 or LOC103645845 or LOC103642134 or GRMZM2G044884 or LOC103642134 or LOC100273051 or LOC103642134 or LOC103647206 or LOC103642134 or LOC100194073 or LOC103642134 or GRMZM2G047910 or LOC103642134 or LOC100192877 or LOC103642134 or LOC103647700 or LOC103642134 or LOC100217238 or LOC103642134 or LOC100191964 or LOC103642134 or LOC100191617 or LOC103642134 or LOC100283506 or LOC103642134 or LOC103649648 or LOC103642134 or GRMZM2G039129 or LOC103642134 or bx9 or LOC103642134 or LOC100382444 or LOC103642134 or LOC100283389 or LOC100285180 or LOC103637891 or LOC100285180 or BZ1 or LOC100285180 or LOC100282603 or LOC100285180 or LOC100193773 or LOC100285180 or LOC100274426 or LOC100285180 or LOC103635745 or LOC100285180 or LOC100191999 or LOC100285180 or LOC100382397 or LOC100285180 or LOC100383589 or LOC100285180 or LOC103636673 or LOC100285180 or LOC100282183 or LOC100285180 or LOC100381816 or LOC100285180 or LOC100272862 or LOC100285180 or LOC103632152 or LOC100285180 or LOC100384470 or LOC100285180 or LOC103633813 or LOC100285180 or LOC100280143 or LOC100285180 or LOC103633203 or LOC100285180 or LOC103633204 or LOC100285180 or LOC100282080 or LOC100285180 or GRMZM2G455075 or LOC100285180 or LOC100193798 or LOC100285180 or LOC100279546 or LOC100285180 or LOC100382065 or LOC100285180 or LOC103630075 or LOC100285180 or LOC103630127 or LOC100285180 or LOC100217043 or LOC100285180 or LOC100273043 or LOC100285180 or GRMZM2G043695 or LOC100285180 or AC206788.3_FGP015 or LOC100285180 or LOC100282905 or LOC100285180 or LOC103626938 or LOC100285180 or GRMZM2G148277 or LOC100285180 or LOC103627130 or LOC100285180 or LOC100273247 or LOC100285180 or LOC103627131 or LOC100285180 or AC200215.3_FGP002 or LOC100285180 or LOC103628612 or LOC100285180 or LOC103628614 or LOC100285180 or GRMZM2G161625 or LOC100285180 or LOC103628618 or LOC100285180 or GRMZM2G151332 or LOC100285180 or LOC100277344 or LOC100285180 or LOC100281070 or LOC100285180 or LOC100281121 or LOC100285180 or LOC100285624 or LOC100285180 or LOC100216716 or LOC100285180 or LOC100192114 or LOC100285180 or LOC103654463 or LOC100285180 or LOC100383065 or LOC100285180 or LOC100281891 or LOC100285180 or AC184831.3_FGP003 or LOC100285180 or GRMZM2G131928 or LOC100285180 or LOC103649679 or LOC100285180 or LOC100281698 or LOC100285180 or LOC100281803 or LOC100285180 or LOC100279846 or LOC100285180 or LOC100381705 or LOC100285180 or GRMZM2G122072 or LOC100285180 or LOC107546776 or LOC100285180 or LOC103645845 or LOC100285180 or GRMZM2G044884 or LOC100285180 or LOC100273051 or LOC100285180 or LOC103647206 or LOC100285180 or LOC100194073 or LOC100285180 or GRMZM2G047910 or LOC100285180 or LOC100192877 or LOC100285180 or LOC103647700 or LOC100285180 or LOC100217238 or LOC100285180 or LOC100191964 or LOC100285180 or LOC100191617 or LOC100285180 or LOC100283506 or LOC100285180 or LOC103649648 or LOC100285180 or GRMZM2G039129 or LOC100285180 or bx9 or LOC100285180 or LOC100382444 or LOC100285180 or LOC100283389 or LOC103637891 or BZ1 or LOC103637891 or LOC100282603 or LOC103637891 or LOC100193773 or LOC103637891 or LOC100274426 or LOC103637891 or LOC103635745 or LOC103637891 or LOC100191999 or LOC103637891 or LOC100382397 or LOC103637891 or LOC100383589 or LOC103637891 or LOC103636673 or LOC103637891 or LOC100282183 or LOC103637891 or LOC100381816 or LOC103637891 or LOC100272862 or LOC103637891 or LOC103632152 or LOC103637891 or LOC100384470 or LOC103637891 or LOC103633813 or LOC103637891 or LOC100280143 or LOC103637891 or LOC103633203 or LOC103637891 or LOC103633204 or LOC103637891 or LOC100282080 or LOC103637891 or GRMZM2G455075 or LOC103637891 or LOC100193798 or LOC103637891 or LOC100279546 or LOC103637891 or LOC100382065 or LOC103637891 or LOC103630075 or LOC103637891 or LOC103630127 or LOC103637891 or LOC100217043 or LOC103637891 or LOC100273043 or LOC103637891 or GRMZM2G043695 or LOC103637891 or AC206788.3_FGP015 or LOC103637891 or LOC100282905 or LOC103637891 or LOC103626938 or LOC103637891 or GRMZM2G148277 or LOC103637891 or LOC103627130 or LOC103637891 or LOC100273247 or LOC103637891 or LOC103627131 or LOC103637891 or AC200215.3_FGP002 or LOC103637891 or LOC103628612 or LOC103637891 or LOC103628614 or LOC103637891 or GRMZM2G161625 or LOC103637891 or LOC103628618 or LOC103637891 or GRMZM2G151332 or LOC103637891 or LOC100277344 or LOC103637891 or LOC100281070 or LOC103637891 or LOC100281121 or LOC103637891 or LOC100285624 or LOC103637891 or LOC100216716 or LOC103637891 or LOC100192114 or LOC103637891 or LOC103654463 or LOC103637891 or LOC100383065 or LOC103637891 or LOC100281891 or LOC103637891 or AC184831.3_FGP003 or LOC103637891 or GRMZM2G131928 or LOC103637891 or LOC103649679 or LOC103637891 or LOC100281698 or LOC103637891 or LOC100281803 or LOC103637891 or LOC100279846 or LOC103637891 or LOC100381705 or LOC103637891 or GRMZM2G122072 or LOC103637891 or LOC107546776 or LOC103637891 or LOC103645845 or LOC103637891 or GRMZM2G044884 or LOC103637891 or LOC100273051 or LOC103637891 or LOC103647206 or LOC103637891 or LOC100194073 or LOC103637891 or GRMZM2G047910 or LOC103637891 or LOC100192877 or LOC103637891 or LOC103647700 or LOC103637891 or LOC100217238 or LOC103637891 or LOC100191964 or LOC103637891 or LOC100191617 or LOC103637891 or LOC100283506 or LOC103637891 or LOC103649648 or LOC103637891 or GRMZM2G039129 or LOC103637891 or bx9 or LOC103637891 or LOC100382444 or LOC103637891 or LOC100283389 or BZ1 or LOC100282603 or BZ1 or LOC100193773 or BZ1 or LOC100274426 or BZ1 or LOC103635745 or BZ1 or LOC100191999 or BZ1 or LOC100382397 or BZ1 or LOC100383589 or BZ1 or LOC103636673 or BZ1 or LOC100282183 or BZ1 or LOC100381816 or BZ1 or LOC100272862 or BZ1 or LOC103632152 or BZ1 or LOC100384470 or BZ1 or LOC103633813 or BZ1 or LOC100280143 or BZ1 or LOC103633203 or BZ1 or LOC103633204 or BZ1 or LOC100282080 or BZ1 or GRMZM2G455075 or BZ1 or LOC100193798 or BZ1 or LOC100279546 or BZ1 or LOC100382065 or BZ1 or LOC103630075 or BZ1 or LOC103630127 or BZ1 or LOC100217043 or BZ1 or LOC100273043 or BZ1 or GRMZM2G043695 or BZ1 or AC206788.3_FGP015 or BZ1 or LOC100282905 or BZ1 or LOC103626938 or BZ1 or GRMZM2G148277 or BZ1 or LOC103627130 or BZ1 or LOC100273247 or BZ1 or LOC103627131 or BZ1 or AC200215.3_FGP002 or BZ1 or LOC103628612 or BZ1 or LOC103628614 or BZ1 or GRMZM2G161625 or BZ1 or LOC103628618 or BZ1 or GRMZM2G151332 or BZ1 or LOC100277344 or BZ1 or LOC100281070 or BZ1 or LOC100281121 or BZ1 or LOC100285624 or BZ1 or LOC100216716 or BZ1 or LOC100192114 or BZ1 or LOC103654463 or BZ1 or LOC100383065 or BZ1 or LOC100281891 or BZ1 or AC184831.3_FGP003 or BZ1 or GRMZM2G131928 or BZ1 or LOC103649679 or BZ1 or LOC100281698 or BZ1 or LOC100281803 or BZ1 or LOC100279846 or BZ1 or LOC100381705 or BZ1 or GRMZM2G122072 or BZ1 or LOC107546776 or BZ1 or LOC103645845 or BZ1 or GRMZM2G044884 or BZ1 or LOC100273051 or BZ1 or LOC103647206 or BZ1 or LOC100194073 or BZ1 or GRMZM2G047910 or BZ1 or LOC100192877 or BZ1 or LOC103647700 or BZ1 or LOC100217238 or BZ1 or LOC100191964 or BZ1 or LOC100191617 or BZ1 or LOC100283506 or BZ1 or LOC103649648 or BZ1 or GRMZM2G039129 or BZ1 or bx9 or BZ1 or LOC100382444 or BZ1 or LOC100283389 or LOC100282603 or LOC100193773 or LOC100282603 or LOC100274426 or LOC100282603 or LOC103635745 or LOC100282603 or LOC100191999 or LOC100282603 or LOC100382397 or LOC100282603 or LOC100383589 or LOC100282603 or LOC103636673 or LOC100282603 or LOC100282183 or LOC100282603 or LOC100381816 or LOC100282603 or LOC100272862 or LOC100282603 or LOC103632152 or LOC100282603 or LOC100384470 or LOC100282603 or LOC103633813 or LOC100282603 or LOC100280143 or LOC100282603 or LOC103633203 or LOC100282603 or LOC103633204 or LOC100282603 or LOC100282080 or LOC100282603 or GRMZM2G455075 or LOC100282603 or LOC100193798 or LOC100282603 or LOC100279546 or LOC100282603 or LOC100382065 or LOC100282603 or LOC103630075 or LOC100282603 or LOC103630127 or LOC100282603 or LOC100217043 or LOC100282603 or LOC100273043 or LOC100282603 or GRMZM2G043695 or LOC100282603 or AC206788.3_FGP015 or LOC100282603 or LOC100282905 or LOC100282603 or LOC103626938 or LOC100282603 or GRMZM2G148277 or LOC100282603 or LOC103627130 or LOC100282603 or LOC100273247 or LOC100282603 or LOC103627131 or LOC100282603 or AC200215.3_FGP002 or LOC100282603 or LOC103628612 or LOC100282603 or LOC103628614 or LOC100282603 or GRMZM2G161625 or LOC100282603 or LOC103628618 or LOC100282603 or GRMZM2G151332 or LOC100282603 or LOC100277344 or LOC100282603 or LOC100281070 or LOC100282603 or LOC100281121 or LOC100282603 or LOC100285624 or LOC100282603 or LOC100216716 or LOC100282603 or LOC100192114 or LOC100282603 or LOC103654463 or LOC100282603 or LOC100383065 or LOC100282603 or LOC100281891 or LOC100282603 or AC184831.3_FGP003 or LOC100282603 or GRMZM2G131928 or LOC100282603 or LOC103649679 or LOC100282603 or LOC100281698 or LOC100282603 or LOC100281803 or LOC100282603 or LOC100279846 or LOC100282603 or LOC100381705 or LOC100282603 or GRMZM2G122072 or LOC100282603 or LOC107546776 or LOC100282603 or LOC103645845 or LOC100282603 or GRMZM2G044884 or LOC100282603 or LOC100273051 or LOC100282603 or LOC103647206 or LOC100282603 or LOC100194073 or LOC100282603 or GRMZM2G047910 or LOC100282603 or LOC100192877 or LOC100282603 or LOC103647700 or LOC100282603 or LOC100217238 or LOC100282603 or LOC100191964 or LOC100282603 or LOC100191617 or LOC100282603 or LOC100283506 or LOC100282603 or LOC103649648 or LOC100282603 or GRMZM2G039129 or LOC100282603 or bx9 or LOC100282603 or LOC100382444 or LOC100282603 or LOC100283389 or LOC100193773 or LOC100274426 or LOC100193773 or LOC103635745 or LOC100193773 or LOC100191999 or LOC100193773 or LOC100382397 or LOC100193773 or LOC100383589 or LOC100193773 or LOC103636673 or LOC100193773 or LOC100282183 or LOC100193773 or LOC100381816 or LOC100193773 or LOC100272862 or LOC100193773 or LOC103632152 or LOC100193773 or LOC100384470 or LOC100193773 or LOC103633813 or LOC100193773 or LOC100280143 or LOC100193773 or LOC103633203 or LOC100193773 or LOC103633204 or LOC100193773 or LOC100282080 or LOC100193773 or GRMZM2G455075 or LOC100193773 or LOC100193798 or LOC100193773 or LOC100279546 or LOC100193773 or LOC100382065 or LOC100193773 or LOC103630075 or LOC100193773 or LOC103630127 or LOC100193773 or LOC100217043 or LOC100193773 or LOC100273043 or LOC100193773 or GRMZM2G043695 or LOC100193773 or AC206788.3_FGP015 or LOC100193773 or LOC100282905 or LOC100193773 or LOC103626938 or LOC100193773 or GRMZM2G148277 or LOC100193773 or LOC103627130 or LOC100193773 or LOC100273247 or LOC100193773 or LOC103627131 or LOC100193773 or AC200215.3_FGP002 or LOC100193773 or LOC103628612 or LOC100193773 or LOC103628614 or LOC100193773 or GRMZM2G161625 or LOC100193773 or LOC103628618 or LOC100193773 or GRMZM2G151332 or LOC100193773 or LOC100277344 or LOC100193773 or LOC100281070 or LOC100193773 or LOC100281121 or LOC100193773 or LOC100285624 or LOC100193773 or LOC100216716 or LOC100193773 or LOC100192114 or LOC100193773 or LOC103654463 or LOC100193773 or LOC100383065 or LOC100193773 or LOC100281891 or LOC100193773 or AC184831.3_FGP003 or LOC100193773 or GRMZM2G131928 or LOC100193773 or LOC103649679 or LOC100193773 or LOC100281698 or LOC100193773 or LOC100281803 or LOC100193773 or LOC100279846 or LOC100193773 or LOC100381705 or LOC100193773 or GRMZM2G122072 or LOC100193773 or LOC107546776 or LOC100193773 or LOC103645845 or LOC100193773 or GRMZM2G044884 or LOC100193773 or LOC100273051 or LOC100193773 or LOC103647206 or LOC100193773 or LOC100194073 or LOC100193773 or GRMZM2G047910 or LOC100193773 or LOC100192877 or LOC100193773 or LOC103647700 or LOC100193773 or LOC100217238 or LOC100193773 or LOC100191964 or LOC100193773 or LOC100191617 or LOC100193773 or LOC100283506 or LOC100193773 or LOC103649648 or LOC100193773 or GRMZM2G039129 or LOC100193773 or bx9 or LOC100193773 or LOC100382444 or LOC100193773 or LOC100283389 or LOC100274426 or LOC103635745 or LOC100274426 or LOC100191999 or LOC100274426 or LOC100382397 or LOC100274426 or LOC100383589 or LOC100274426 or LOC103636673 or LOC100274426 or LOC100282183 or LOC100274426 or LOC100381816 or LOC100274426 or LOC100272862 or LOC100274426 or LOC103632152 or LOC100274426 or LOC100384470 or LOC100274426 or LOC103633813 or LOC100274426 or LOC100280143 or LOC100274426 or LOC103633203 or LOC100274426 or LOC103633204 or LOC100274426 or LOC100282080 or LOC100274426 or GRMZM2G455075 or LOC100274426 or LOC100193798 or LOC100274426 or LOC100279546 or LOC100274426 or LOC100382065 or LOC100274426 or LOC103630075 or LOC100274426 or LOC103630127 or LOC100274426 or LOC100217043 or LOC100274426 or LOC100273043 or LOC100274426 or GRMZM2G043695 or LOC100274426 or AC206788.3_FGP015 or LOC100274426 or LOC100282905 or LOC100274426 or LOC103626938 or LOC100274426 or GRMZM2G148277 or LOC100274426 or LOC103627130 or LOC100274426 or LOC100273247 or LOC100274426 or LOC103627131 or LOC100274426 or AC200215.3_FGP002 or LOC100274426 or LOC103628612 or LOC100274426 or LOC103628614 or LOC100274426 or GRMZM2G161625 or LOC100274426 or LOC103628618 or LOC100274426 or GRMZM2G151332 or LOC100274426 or LOC100277344 or LOC100274426 or LOC100281070 or LOC100274426 or LOC100281121 or LOC100274426 or LOC100285624 or LOC100274426 or LOC100216716 or LOC100274426 or LOC100192114 or LOC100274426 or LOC103654463 or LOC100274426 or LOC100383065 or LOC100274426 or LOC100281891 or LOC100274426 or AC184831.3_FGP003 or LOC100274426 or GRMZM2G131928 or LOC100274426 or LOC103649679 or LOC100274426 or LOC100281698 or LOC100274426 or LOC100281803 or LOC100274426 or LOC100279846 or LOC100274426 or LOC100381705 or LOC100274426 or GRMZM2G122072 or LOC100274426 or LOC107546776 or LOC100274426 or LOC103645845 or LOC100274426 or GRMZM2G044884 or LOC100274426 or LOC100273051 or LOC100274426 or LOC103647206 or LOC100274426 or LOC100194073 or LOC100274426 or GRMZM2G047910 or LOC100274426 or LOC100192877 or LOC100274426 or LOC103647700 or LOC100274426 or LOC100217238 or LOC100274426 or LOC100191964 or LOC100274426 or LOC100191617 or LOC100274426 or LOC100283506 or LOC100274426 or LOC103649648 or LOC100274426 or GRMZM2G039129 or LOC100274426 or bx9 or LOC100274426 or LOC100382444 or LOC100274426 or LOC100283389 or LOC103635745 or LOC100191999 or LOC103635745 or LOC100382397 or LOC103635745 or LOC100383589 or LOC103635745 or LOC103636673 or LOC103635745 or LOC100282183 or LOC103635745 or LOC100381816 or LOC103635745 or LOC100272862 or LOC103635745 or LOC103632152 or LOC103635745 or LOC100384470 or LOC103635745 or LOC103633813 or LOC103635745 or LOC100280143 or LOC103635745 or LOC103633203 or LOC103635745 or LOC103633204 or LOC103635745 or LOC100282080 or LOC103635745 or GRMZM2G455075 or LOC103635745 or LOC100193798 or LOC103635745 or LOC100279546 or LOC103635745 or LOC100382065 or LOC103635745 or LOC103630075 or LOC103635745 or LOC103630127 or LOC103635745 or LOC100217043 or LOC103635745 or LOC100273043 or LOC103635745 or GRMZM2G043695 or LOC103635745 or AC206788.3_FGP015 or LOC103635745 or LOC100282905 or LOC103635745 or LOC103626938 or LOC103635745 or GRMZM2G148277 or LOC103635745 or LOC103627130 or LOC103635745 or LOC100273247 or LOC103635745 or LOC103627131 or LOC103635745 or AC200215.3_FGP002 or LOC103635745 or LOC103628612 or LOC103635745 or LOC103628614 or LOC103635745 or GRMZM2G161625 or LOC103635745 or LOC103628618 or LOC103635745 or GRMZM2G151332 or LOC103635745 or LOC100277344 or LOC103635745 or LOC100281070 or LOC103635745 or LOC100281121 or LOC103635745 or LOC100285624 or LOC103635745 or LOC100216716 or LOC103635745 or LOC100192114 or LOC103635745 or LOC103654463 or LOC103635745 or LOC100383065 or LOC103635745 or LOC100281891 or LOC103635745 or AC184831.3_FGP003 or LOC103635745 or GRMZM2G131928 or LOC103635745 or LOC103649679 or LOC103635745 or LOC100281698 or LOC103635745 or LOC100281803 or LOC103635745 or LOC100279846 or LOC103635745 or LOC100381705 or LOC103635745 or GRMZM2G122072 or LOC103635745 or LOC107546776 or LOC103635745 or LOC103645845 or LOC103635745 or GRMZM2G044884 or LOC103635745 or LOC100273051 or LOC103635745 or LOC103647206 or LOC103635745 or LOC100194073 or LOC103635745 or GRMZM2G047910 or LOC103635745 or LOC100192877 or LOC103635745 or LOC103647700 or LOC103635745 or LOC100217238 or LOC103635745 or LOC100191964 or LOC103635745 or LOC100191617 or LOC103635745 or LOC100283506 or LOC103635745 or LOC103649648 or LOC103635745 or GRMZM2G039129 or LOC103635745 or bx9 or LOC103635745 or LOC100382444 or LOC103635745 or LOC100283389 or LOC100191999 or LOC100382397 or LOC100191999 or LOC100383589 or LOC100191999 or LOC103636673 or LOC100191999 or LOC100282183 or LOC100191999 or LOC100381816 or LOC100191999 or LOC100272862 or LOC100191999 or LOC103632152 or LOC100191999 or LOC100384470 or LOC100191999 or LOC103633813 or LOC100191999 or LOC100280143 or LOC100191999 or LOC103633203 or LOC100191999 or LOC103633204 or LOC100191999 or LOC100282080 or LOC100191999 or GRMZM2G455075 or LOC100191999 or LOC100193798 or LOC100191999 or LOC100279546 or LOC100191999 or LOC100382065 or LOC100191999 or LOC103630075 or LOC100191999 or LOC103630127 or LOC100191999 or LOC100217043 or LOC100191999 or LOC100273043 or LOC100191999 or GRMZM2G043695 or LOC100191999 or AC206788.3_FGP015 or LOC100191999 or LOC100282905 or LOC100191999 or LOC103626938 or LOC100191999 or GRMZM2G148277 or LOC100191999 or LOC103627130 or LOC100191999 or LOC100273247 or LOC100191999 or LOC103627131 or LOC100191999 or AC200215.3_FGP002 or LOC100191999 or LOC103628612 or LOC100191999 or LOC103628614 or LOC100191999 or GRMZM2G161625 or LOC100191999 or LOC103628618 or LOC100191999 or GRMZM2G151332 or LOC100191999 or LOC100277344 or LOC100191999 or LOC100281070 or LOC100191999 or LOC100281121 or LOC100191999 or LOC100285624 or LOC100191999 or LOC100216716 or LOC100191999 or LOC100192114 or LOC100191999 or LOC103654463 or LOC100191999 or LOC100383065 or LOC100191999 or LOC100281891 or LOC100191999 or AC184831.3_FGP003 or LOC100191999 or GRMZM2G131928 or LOC100191999 or LOC103649679 or LOC100191999 or LOC100281698 or LOC100191999 or LOC100281803 or LOC100191999 or LOC100279846 or LOC100191999 or LOC100381705 or LOC100191999 or GRMZM2G122072 or LOC100191999 or LOC107546776 or LOC100191999 or LOC103645845 or LOC100191999 or GRMZM2G044884 or LOC100191999 or LOC100273051 or LOC100191999 or LOC103647206 or LOC100191999 or LOC100194073 or LOC100191999 or GRMZM2G047910 or LOC100191999 or LOC100192877 or LOC100191999 or LOC103647700 or LOC100191999 or LOC100217238 or LOC100191999 or LOC100191964 or LOC100191999 or LOC100191617 or LOC100191999 or LOC100283506 or LOC100191999 or LOC103649648 or LOC100191999 or GRMZM2G039129 or LOC100191999 or bx9 or LOC100191999 or LOC100382444 or LOC100191999 or LOC100283389 or LOC100382397 or LOC100383589 or LOC100382397 or LOC103636673 or LOC100382397 or LOC100282183 or LOC100382397 or LOC100381816 or LOC100382397 or LOC100272862 or LOC100382397 or LOC103632152 or LOC100382397 or LOC100384470 or LOC100382397 or LOC103633813 or LOC100382397 or LOC100280143 or LOC100382397 or LOC103633203 or LOC100382397 or LOC103633204 or LOC100382397 or LOC100282080 or LOC100382397 or GRMZM2G455075 or LOC100382397 or LOC100193798 or LOC100382397 or LOC100279546 or LOC100382397 or LOC100382065 or LOC100382397 or LOC103630075 or LOC100382397 or LOC103630127 or LOC100382397 or LOC100217043 or LOC100382397 or LOC100273043 or LOC100382397 or GRMZM2G043695 or LOC100382397 or AC206788.3_FGP015 or LOC100382397 or LOC100282905 or LOC100382397 or LOC103626938 or LOC100382397 or GRMZM2G148277 or LOC100382397 or LOC103627130 or LOC100382397 or LOC100273247 or LOC100382397 or LOC103627131 or LOC100382397 or AC200215.3_FGP002 or LOC100382397 or LOC103628612 or LOC100382397 or LOC103628614 or LOC100382397 or GRMZM2G161625 or LOC100382397 or LOC103628618 or LOC100382397 or GRMZM2G151332 or LOC100382397 or LOC100277344 or LOC100382397 or LOC100281070 or LOC100382397 or LOC100281121 or LOC100382397 or LOC100285624 or LOC100382397 or LOC100216716 or LOC100382397 or LOC100192114 or LOC100382397 or LOC103654463 or LOC100382397 or LOC100383065 or LOC100382397 or LOC100281891 or LOC100382397 or AC184831.3_FGP003 or LOC100382397 or GRMZM2G131928 or LOC100382397 or LOC103649679 or LOC100382397 or LOC100281698 or LOC100382397 or LOC100281803 or LOC100382397 or LOC100279846 or LOC100382397 or LOC100381705 or LOC100382397 or GRMZM2G122072 or LOC100382397 or LOC107546776 or LOC100382397 or LOC103645845 or LOC100382397 or GRMZM2G044884 or LOC100382397 or LOC100273051 or LOC100382397 or LOC103647206 or LOC100382397 or LOC100194073 or LOC100382397 or GRMZM2G047910 or LOC100382397 or LOC100192877 or LOC100382397 or LOC103647700 or LOC100382397 or LOC100217238 or LOC100382397 or LOC100191964 or LOC100382397 or LOC100191617 or LOC100382397 or LOC100283506 or LOC100382397 or LOC103649648 or LOC100382397 or GRMZM2G039129 or LOC100382397 or bx9 or LOC100382397 or LOC100382444 or LOC100382397 or LOC100283389 or LOC100383589 or LOC103636673 or LOC100383589 or LOC100282183 or LOC100383589 or LOC100381816 or LOC100383589 or LOC100272862 or LOC100383589 or LOC103632152 or LOC100383589 or LOC100384470 or LOC100383589 or LOC103633813 or LOC100383589 or LOC100280143 or LOC100383589 or LOC103633203 or LOC100383589 or LOC103633204 or LOC100383589 or LOC100282080 or LOC100383589 or GRMZM2G455075 or LOC100383589 or LOC100193798 or LOC100383589 or LOC100279546 or LOC100383589 or LOC100382065 or LOC100383589 or LOC103630075 or LOC100383589 or LOC103630127 or LOC100383589 or LOC100217043 or LOC100383589 or LOC100273043 or LOC100383589 or GRMZM2G043695 or LOC100383589 or AC206788.3_FGP015 or LOC100383589 or LOC100282905 or LOC100383589 or LOC103626938 or LOC100383589 or GRMZM2G148277 or LOC100383589 or LOC103627130 or LOC100383589 or LOC100273247 or LOC100383589 or LOC103627131 or LOC100383589 or AC200215.3_FGP002 or LOC100383589 or LOC103628612 or LOC100383589 or LOC103628614 or LOC100383589 or GRMZM2G161625 or LOC100383589 or LOC103628618 or LOC100383589 or GRMZM2G151332 or LOC100383589 or LOC100277344 or LOC100383589 or LOC100281070 or LOC100383589 or LOC100281121 or LOC100383589 or LOC100285624 | -

Subsystem: Flavone and flavonol biosynthesis